Riboflavin metabolism in Bifidobacterium longum subsp. longum (strain BBMN68)
Subsystem of Path2Models BMID000000141387, a genome-scale metabolic model of Bifidobacterium longum subsp. longum (strain BBMN68). It holds 3 reactions and 1 gene.
The model assigns no subsystems; reactions are grouped by the KEGG pathway of their KEGG reaction, so a group may be only a fragment of its pathway. Arrows are two-way because the pipeline did not curate directions.

- H(+) + ATP + flavin mononucleotide <=> diphosphate(3-) + FAD in the intracellular. ATP:FMN adenylyltransferase (EC 2.7.7.2), encoded by BBMN68_1653. KEGG R00161.
- H(+) + flavin mononucleotide + ADP <=> riboflavin + ATP in the intracellular. ATP:riboflavin 5'-phosphotransferase (EC 2.7.1.26), encoded by BBMN68_1653. KEGG R00549.
- H(+) + CDP + flavin mononucleotide <=> riboflavin + CTP(3-) in the intracellular. CTP:riboflavin 5'-phosphotransferase (EC 2.7.1.161), encoded by BBMN68_1653. KEGG R08574.